One subsystem of Pseudomonas putida KT2440 (brsynth/rptools), a genome-scale metabolic model of Pseudomonas putida KT2440: 11 reactions and 10 genes.

1. R435A649E, EC 5.4.2.1, 5.4.2.11, 5.4.2.12
   3-phospho-D-glycerate <=> 2-phospho-D-glycerate  (cytoplasm)
   Genes: GPMI_PSEPK
   Rhea 15901, 15902; KEGG R01518; MetaNetX MNXR102547

2. RD3DAA704, EC 4.2.1.11
   2-phospho-D-glycerate <=> H2O + phosphoenolpyruvate  (cytoplasm)
   Genes: ENO_PSEPK
   Rhea 10164, 10165; KEGG R00658; MetaNetX MNXR97932

3. R4493A9F8, EC 1.2.1.3
   2 H(+) + NADH + D-glycerate <=> H2O + D-glyceraldehyde + NAD(+)  (cytoplasm)
   Rhea 30783, 30784; KEGG R01752; MetaNetX MNXR100310

4. R95BAE1CE, EC 1.2.1.12, 1.2.1.59
   H(+) + NADH + 3-phospho-D-glyceroyl phosphate <=> D-glyceraldehyde 3-phosphate + NAD(+) + phosphate  (cytoplasm)
   Genes: Q88P44_PSEPK
   Rhea 10300, 10301; KEGG R01061; MetaNetX MNXR100040

5. R63B5848B, EC 2.7.1.1, 2.7.1.2
   ATP + D-glucose => H(+) + D-glucopyranose 6-phosphate + ADP  (cytoplasm)
   Genes: Q88P42_PSEPK
   Rhea 17825, 17826; KEGG R00299; MetaNetX MNXR100612

6. RB17E351B, EC 2.7.1.12
   ATP + D-gluconate => H(+) + 6-phospho-D-gluconate + ADP  (cytoplasm)
   Genes: Q88HE4_PSEPK
   Rhea 19433, 19434; KEGG R01737; MetaNetX MNXR100390

7. R2AC56194, EC 4.2.1.12
   6-phospho-D-gluconate => H2O + 2-dehydro-3-deoxy-6-phospho-D-gluconate  (cytoplasm)
   Genes: Q88P43_PSEPK
   Rhea 17277, 17278; KEGG R02036; MetaNetX MNXR97898

8. R6BE75EA, EC 4.1.2.14, 4.1.2.55
   2-dehydro-3-deoxy-6-phospho-D-gluconate => pyruvate + D-glyceraldehyde 3-phosphate  (cytoplasm)
   Genes: Q88P29_PSEPK
   Rhea 17089, 17090; KEGG R05605; MetaNetX MNXR97897

9. RD7AE4A96, EC 1.1.1.363, 1.1.1.49
   NADP(+) + beta-D-glucose 6-phosphate => H(+) + 6-phospho-D-glucono-1,5-lactone + NADPH  (cytoplasm)
   Genes: Q88P31_PSEPK
   KEGG R02736; MetaNetX MNXR99903

10. R3BABACC5, EC 3.1.1.31
   H2O + 6-phospho-D-glucono-1,5-lactone => H(+) + 6-phospho-D-gluconate  (cytoplasm)
   Genes: Q88P30_PSEPK
   Rhea 12556, 12557; KEGG R02035; MetaNetX MNXR102539

11. RFDE90BF1, EC 2.7.2.3
   3-phospho-D-glycerate + ATP <=> 3-phospho-D-glyceroyl phosphate + ADP  (cytoplasm)
   Genes: PGK_PSEPK
   Rhea 14801, 14802; KEGG R01512; MetaNetX MNXR102538

Subsystem: seed:Entner-Doudoroff Pathway